# Lipopolysaccharide biosynthesis - Rhodoferax sp. BAB1
KEGG pathway rhob00540
Organism: Rhodoferax sp. BAB1 (Prokaryotes > Bacteria > Betaproteobacteria > Rhodoferax)
Genes are placed on KEGG's reference pathway by orthology. The organism may not use every step.
Only part of this genome's gene assignments is listed here.
Class: Metabolism > Glycan biosynthesis and metabolism

Lipopolysaccharide (LPS) is the major component of the outer membrane of Gram-negative bacteria consisting of three domains: a hydrophobic anchor called lipid A, a non-repeating core oligosaccharide (OS) and a repetitive glycan polymer called O-antigen or O-polysaccharide (O-PS). The enzymes for the biosynthesis of lipid A are well conserved among Gram-negative bacterial species. The core OS connecting lipid A with O-antigen is divided into inner and outer parts. Five core types, K-12 and R1-R4, are identified in Escherichia coli, with the common inner part composed of Kdo (ketodeoxyoctulosonic acid) and Hep (heptose) residues and the outer part made of various sugar residues. O-antigen is the most variable part used for serotyping of pathogenic Escherichia coli, where about 170 types are known. All three domains are involved in toxicity, pathogenicity, antimicrobial resistance and other activities.

Reactions
  UDP-N-acetyl-alpha-D-glucosamine => UDP-3-O-(3-hydroxytetradecanoyl)-N-acetylglucosamine. (3R)-3-Hydroxytetradecanoyl-[acyl-carrier protein] + UDP-N-acetyl-alpha-D-glucosamine <=> Acyl-carrier protein + UDP-3-O-(3-hydroxytetradecanoyl)-N-acetylglucosamine (R04567, EC 2.3.1.129). Catalysed by UDP-N-acetylglucosamine acyltransferase: lpxA (HTY51_05765).
  UDP-3-O-(3-hydroxytetradecanoyl)-D-glucosamine => UDP-2,3-bis(3-hydroxytetradecanoyl)glucosamine. UDP-3-O-(3-hydroxytetradecanoyl)-D-glucosamine + (3R)-3-Hydroxytetradecanoyl-[acyl-carrier protein] <=> UDP-2,3-bis(3-hydroxytetradecanoyl)glucosamine + Acyl-carrier protein (R04550, EC 2.3.1.191). Catalysed by UDP-3-O-[3-hydroxymyristoyl] glucosamine N-acyltransferase: lpxD (HTY51_05755).
  UDP-2,3-bis(3-hydroxytetradecanoyl)glucosamine + Lipid X => Lipid A disaccharide. UDP-2,3-bis(3-hydroxytetradecanoyl)glucosamine + Lipid X <=> UDP + Lipid A disaccharide (R04606, EC 2.4.1.182). Catalysed by lipid-A-disaccharide synthase: lpxB (HTY51_05770).

Other genes on the map
  waaC (HTY51_02400): lipopolysaccharide heptosyltransferase I [K02841; EC 2.4.99.23]
  waaF (HTY51_15845): lipopolysaccharide heptosyltransferase II [K02843; EC 2.4.99.24]
